Pathway: Biosynthesis of cofactors - Moschus berezovskii (Chinese forest musk deer)
KEGG pathway mbez01240
Organism: Moschus berezovskii (Chinese forest musk deer) (Eukaryotes > Animals > Mammals > Artiodactyla)
Genes are placed on KEGG's reference pathway by orthology. The organism may not use every step.
Class: Pathway map

[Heme biosynthesis, animals and fungi, glycine => heme (module M00868, complete in this genome)]
(1) Glycine => 5-Aminolevulinate. Succinyl-CoA + Glycine <=> 5-Aminolevulinate + CoA + CO2 (R00830, EC 2.3.1.37). Catalysed by 5-aminolevulinate synthase: ALAS2 (129535039), ALAS1 (129547900).
(2) 5-Aminolevulinate => Porphobilinogen. 2 5-Aminolevulinate <=> Porphobilinogen + 2 H2O (R00036, EC 4.2.1.24). Catalysed by porphobilinogen synthase: ALAD (129557078).
(3) Porphobilinogen => Hydroxymethylbilane. 4 Porphobilinogen + H2O <=> Hydroxymethylbilane + 4 Ammonia (R00084, EC 2.5.1.61). Catalysed by hydroxymethylbilane synthase: 129547952, HMBS (129554407).
(4) Hydroxymethylbilane => Uroporphyrinogen III. Hydroxymethylbilane <=> Uroporphyrinogen III + H2O (R03165, EC 4.2.1.75). Catalysed by uroporphyrinogen-III synthase: UROS (129555257).
(5) Uroporphyrinogen III => Coproporphyrinogen III. Uroporphyrinogen III <=> Coproporphyrinogen III + 4 CO2 (R03197, EC 4.1.1.37). Catalysed by uroporphyrinogen decarboxylase: UROD (129541168).
(6) Coproporphyrinogen III => Protoporphyrinogen IX. Coproporphyrinogen III + Oxygen <=> Protoporphyrinogen IX + 2 CO2 + 2 H2O (R03220, EC 1.3.3.3). Catalysed by coproporphyrinogen III oxidase: CPOX (129544611).
(7) Protoporphyrinogen IX => Protoporphyrin. Protoporphyrinogen IX + 3 Oxygen <=> Protoporphyrin + 3 Hydrogen peroxide (R03222, EC 1.3.3.4). Catalysed by protoporphyrinogen/coproporphyrinogen III oxidase: PPOX (129540815).
(8) Protoporphyrin => Heme. Protoporphyrin + Fe2+ <=> Heme + 2 H+ (R00310, EC 4.98.1.1). Catalysed by protoporphyrin/coproporphyrin ferrochelatase: FECH (129549875).

[NAD biosynthesis, tryptophan => quinolinate => NAD (module M00912, complete in this genome)]
(1) L-Tryptophan => L-Formylkynurenine. L-Tryptophan + Oxygen <=> L-Formylkynurenine (R00678, EC 1.13.11.11, 1.13.11.52). Catalysed by tryptophan 2,3-dioxygenase: TDO2 (129542421); indoleamine 2,3-dioxygenase: IDO1 (129549237), IDO2 (129549238).
(2) L-Formylkynurenine => L-Kynurenine. L-Formylkynurenine + H2O <=> Formate + L-Kynurenine (R01959, EC 3.5.1.9). Catalysed by arylformamidase: AFMID (129544664).
(3) L-Kynurenine => 3-Hydroxy-L-kynurenine. L-Kynurenine + Oxygen + NADPH + H+ <=> 3-Hydroxy-L-kynurenine + NADP+ + H2O (R01960, EC 1.14.13.9). Catalysed by kynurenine 3-monooxygenase: KMO (129551599).
(4) 3-Hydroxy-L-kynurenine => 3-Hydroxyanthranilate. 3-Hydroxy-L-kynurenine + H2O <=> 3-Hydroxyanthranilate + L-Alanine (R02668, EC 3.7.1.3). Catalysed by kynureninase: KYNU (129538007).
(5) 3-Hydroxyanthranilate => 2-Amino-3-carboxymuconate semialdehyde. 3-Hydroxyanthranilate + Oxygen <=> 2-Amino-3-carboxymuconate semialdehyde (R02665, EC 1.13.11.6). Catalysed by 3-hydroxyanthranilate 3,4-dioxygenase: HAAO (129539664).
(6) 2-Amino-3-carboxymuconate semialdehyde => Quinolinate. Quinolinate + H2O <=> 2-Amino-3-carboxymuconate semialdehyde (R04293). Non-enzymatic.
(7) Quinolinate => Nicotinate D-ribonucleotide. Nicotinate D-ribonucleotide + Diphosphate + CO2 <=> Quinolinate + 5-Phospho-alpha-D-ribose 1-diphosphate (R03348, EC 2.4.2.19). Catalysed by nicotinate-nucleotide pyrophosphorylase (carboxylating): QPRT (129545521).
(8) Nicotinate D-ribonucleotide => Deamino-NAD+. ATP + Nicotinate D-ribonucleotide <=> Diphosphate + Deamino-NAD+ (R03005, EC 2.7.7.1, 2.7.7.18). Catalysed by nicotinamide mononucleotide adenylyltransferase: NMNAT3 (129547118), NMNAT2 (129551305), NMNAT1 (129551513).
(9) Deamino-NAD+ => NAD+. ATP + Deamino-NAD+ + L-Glutamine + H2O <=> AMP + Diphosphate + NAD+ + L-Glutamate (R00257, EC 6.3.5.1). Catalysed by NAD+ synthase (glutamine-hydrolysing): NADSYN1 (129548652).

[Ubiquinone biosynthesis, eukaryotes, 4-hydroxybenzoate + polyprenyl-PP => ubiquinone (module M00128, complete in this genome)]
(1) 4-Hydroxybenzoate + all-trans-Polyprenyl diphosphate => 4-Hydroxy-3-polyprenylbenzoate. all-trans-Polyprenyl diphosphate + 4-Hydroxybenzoate <=> 4-Hydroxy-3-polyprenylbenzoate + Diphosphate (R05000, EC 2.5.1.39). Catalysed by 4-hydroxybenzoate polyprenyltransferase: COQ2 (129562042).
(2) 4-Hydroxy-3-polyprenylbenzoate => 3,4-Dihydroxy-5-polyprenylbenzoate. 4-Hydroxy-3-polyprenylbenzoate + 2 Reduced [2Fe-2S] ferredoxin + Oxygen + 2 H+ <=> 3,4-Dihydroxy-5-polyprenylbenzoate + 2 Oxidized [2Fe-2S] ferredoxin + H2O (R08770, EC 1.14.15.45). Catalysed by 4-hydroxy-3-polyprenylbenzoate 5-hydroxylase / 2-methoxy-6-polyprenylphenol 4-hydroxylase: COQ6 (129562540).
(3) 3,4-Dihydroxy-5-polyprenylbenzoate => 3-Methoxy-4-hydroxy-5-polyprenylbenzoate. 3,4-Dihydroxy-5-polyprenylbenzoate + S-Adenosyl-L-methionine <=> 3-Methoxy-4-hydroxy-5-polyprenylbenzoate + S-Adenosyl-L-homocysteine (R08771, EC 2.1.1.114). Catalysed by polyprenyldihydroxybenzoate methyltransferase / 3-demethylubiquinol 3-O-methyltransferase: COQ3 (129561235).
(4) 3-Methoxy-4-hydroxy-5-polyprenylbenzoate => 2-Polyprenyl-6-methoxyphenol. 3-Methoxy-4-hydroxy-5-polyprenylbenzoate <=> 2-Polyprenyl-6-methoxyphenol + CO2 (R08772, EC 4.1.1.130). Catalysed by 4-hydroxy-3-methoxy-5-polyprenylbenzoate decarboxylase: COQ4 (129539614).
(5) 2-Polyprenyl-6-methoxyphenol => 2-Methoxy-6-all-trans-polyprenyl-1,4-benzoquinol. 2-Polyprenyl-6-methoxyphenol + 2 Reduced [2Fe-2S] ferredoxin + Oxygen + 2 H+ <=> 2-Methoxy-6-all-trans-polyprenyl-1,4-benzoquinol + 2 Oxidized [2Fe-2S] ferredoxin + H2O (R13426, EC 1.14.15.46). Catalysed by 4-hydroxy-3-polyprenylbenzoate 5-hydroxylase / 2-methoxy-6-polyprenylphenol 4-hydroxylase: COQ6.
(6) 2-Methoxy-6-all-trans-polyprenyl-1,4-benzoquinol => 5-Methoxy-2-methyl-3-(all-trans-polyprenyl)benzene-1,4-diol. S-Adenosyl-L-methionine + 2-Methoxy-6-all-trans-polyprenyl-1,4-benzoquinol <=> S-Adenosyl-L-homocysteine + 5-Methoxy-2-methyl-3-(all-trans-polyprenyl)benzene-1,4-diol (R09737, EC 2.1.1.201). Catalysed by 2-methoxy-6-polyprenyl-1,4-benzoquinol methylase: COQ5 (129542570).
(7) 5-Methoxy-2-methyl-3-(all-trans-polyprenyl)benzene-1,4-diol => 2-Polyprenyl-3-methyl-6-methoxy-1,4-benzoquinone. Reaction R13456. No gene is listed for this step.
(8) 2-Polyprenyl-3-methyl-6-methoxy-1,4-benzoquinone => 2-Polyprenyl-3-methyl-5-hydroxy-6-methoxy-1,4-benzoquinone. 2-Polyprenyl-3-methyl-6-methoxy-1,4-benzoquinone + NADH + Oxygen <=> 2-Polyprenyl-3-methyl-5-hydroxy-6-methoxy-1,4-benzoquinone + NAD+ + H2O (R13408, EC 1.14.13.253). Catalysed by 3-demethoxyubiquinone 3-hydroxylase (NADH): COQ7 (129545413).
(9) 2-Polyprenyl-3-methyl-5-hydroxy-6-methoxy-1,4-benzoquinone => Ubiquinone. 2-Polyprenyl-3-methyl-5-hydroxy-6-methoxy-1,4-benzoquinone + S-Adenosyl-L-methionine <=> Ubiquinone + S-Adenosyl-L-homocysteine (R08781, EC 2.1.1.64). Catalysed by polyprenyldihydroxybenzoate methyltransferase / 3-demethylubiquinol 3-O-methyltransferase: COQ3.

[Ascorbate biosynthesis, animals, glucose-1P => ascorbate (module M00129, complete in this genome)]
(1) D-Glucose 1-phosphate => UDP-glucose. UTP + D-Glucose 1-phosphate <=> Diphosphate + UDP-glucose (R00289, EC 2.7.7.9). Catalysed by UTP--glucose-1-phosphate uridylyltransferase: UGP2 (129539939).
(2) UDP-glucose => UDP-glucuronate. UDP-glucose + H2O + 2 NAD+ <=> UDP-glucuronate + 2 NADH + 2 H+ (R00286, EC 1.1.1.22). Catalysed by UDPglucose 6-dehydrogenase: UGDH (129561976).
(3) UDP-glucuronate => beta-D-Glucuronoside. UDP-glucuronate + ROH <=> UDP + beta-D-Glucuronoside (R01383, EC 2.4.1.17). Catalysed by glucuronosyltransferase: 129540619, 129540623, 129561582, 129561583, 129561589, 129561598, 129561600, 129561605, 129561647, 129561721, 129562005, 129562047.
(4) beta-D-Glucuronoside => D-Glucuronate. H2O + beta-D-Glucuronoside <=> D-Glucuronate + Alcohol (R01478, EC 3.2.1.31). Catalysed by beta-glucuronidase: 129545583, 129545584.
(5) D-Glucuronate => L-Gulonate. L-Gulonate + NADP+ <=> D-Glucuronate + NADPH + H+ (R01481, EC 1.1.1.2). Catalysed by alcohol dehydrogenase (NADP+): AKR1A1 (129541260).
(6) L-Gulonate => L-Gulono-1,4-lactone. L-Gulono-1,4-lactone + H2O <=> L-Gulonate (R02933, EC 3.1.1.17). Catalysed by gluconolactonase: RGN (129535229).
(7) L-Gulono-1,4-lactone => Ascorbate. L-Gulono-1,4-lactone + Oxygen <=> L-xylo-Hexulonolactone + Hydrogen peroxide (R03184, EC 1.1.3.8). Catalysed by L-gulonolactone oxidase: 129556922. Then: Ascorbate <=> L-xylo-Hexulonolactone (R00647). Non-enzymatic. Alternatively: L-Gulono-1,4-lactone + Oxygen <=> Ascorbate + Hydrogen peroxide (R10053, EC 1.1.3.8). Catalysed by L-gulonolactone oxidase: 129556922.

[Adenine ribonucleotide biosynthesis, IMP => ADP,ATP (module M00049, complete in this genome)]
(1) IMP => N6-(1,2-Dicarboxyethyl)-AMP. GTP + IMP + L-Aspartate <=> GDP + Orthophosphate + N6-(1,2-Dicarboxyethyl)-AMP (R01135, EC 6.3.4.4). Catalysed by adenylosuccinate synthase: 129537985, 129545276, ADSS1 (129550704), ADSS2 (129551605).
(2) N6-(1,2-Dicarboxyethyl)-AMP => AMP. N6-(1,2-Dicarboxyethyl)-AMP <=> Fumarate + AMP (R01083, EC 4.3.2.2). Catalysed by adenylosuccinate lyase: ADSL (129537110).
(3) AMP => ADP. ATP + AMP <=> 2 ADP (R00127, EC 2.7.4.3). Catalysed by adenylate kinase: 129535249, 129537198, AK2 (129537785), AK8 (129539419), AK1 (129539731), AK4 (129540762), AK5 (129541314), AK7 (129550633); adenylate/nucleoside-diphosphate kinase: AK9 (129560783). Alternatively: Nucleoside triphosphate + AMP <=> NDP + ADP (R00333, EC 2.7.4.10). Catalysed by nucleoside-triphosphate--adenylate kinase: AK3 (129557606).
(4) ADP => ATP. ATP + NDP <=> ADP + Nucleoside triphosphate (R00331, EC 2.7.4.6). Catalysed by nucleoside-diphosphate kinase: NME1 (129544248), NME4 (129545185), NME3 (129545243), NME6 (129547795); adenylate/nucleoside-diphosphate kinase: AK9.

[Pyrimidine ribonucleotide biosynthesis, UMP => UDP/UTP,CDP/CTP (module M00052, complete in this genome)]
(1) UMP <=> UDP. ATP + UMP <=> ADP + UDP (R00158, EC 2.7.4.14). Catalysed by UMP-CMP kinase: CMPK1 (129540788), 129555096; UMP-CMP kinase 2, mitochondrial: CMPK2 (129539756).
(2) UDP <=> UTP. ATP + UDP <=> ADP + UTP (R00156, EC 2.7.4.6). Catalysed by nucleoside-diphosphate kinase: NME1, NME4, NME3, NME6; adenylate/nucleoside-diphosphate kinase: AK9.
(3) UTP => CTP. ATP + UTP + Ammonia <=> ADP + Orthophosphate + CTP (R00571, EC 6.3.4.2). Catalysed by CTP synthase: CTPS1 (129541050), CTPS2 (129564370). Alternatively: ATP + UTP + L-Glutamine + H2O <=> ADP + Orthophosphate + CTP + L-Glutamate (R00573, EC 6.3.4.2). Catalysed by CTP synthase: CTPS1, CTPS2.
(4) CTP <=> CDP. ATP + CDP <=> ADP + CTP (R00570, EC 2.7.4.6). Catalysed by nucleoside-diphosphate kinase: NME1, NME4, NME3, NME6; adenylate/nucleoside-diphosphate kinase: AK9.

[C1-unit interconversion, eukaryotes (module M00141, complete in this genome)]
(1) Tetrahydrofolate => 5,10-Methylenetetrahydrofolate. 5,10-Methylenetetrahydrofolate + Glycine + H2O <=> Tetrahydrofolate + L-Serine (R00945, EC 2.1.2.1). Catalysed by glycine hydroxymethyltransferase: SHMT2 (129536718), SHMT1 (129544214), 129553796.
(2) 5,10-Methylenetetrahydrofolate <=> 5,10-Methenyltetrahydrofolate. 5,10-Methylenetetrahydrofolate + NADP+ <=> 5,10-Methenyltetrahydrofolate + NADPH (R01220, EC 1.5.1.5). Catalysed by methylenetetrahydrofolate dehydrogenase (NADP+) / methenyltetrahydrofolate cyclohydrolase / formyltetrahydrofolate synthetase: MTHFD1 (129563010). Alternatively: 5,10-Methylenetetrahydrofolate + NAD+ <=> 5,10-Methenyltetrahydrofolate + NADH (R01218, EC 1.5.1.15). Catalysed by methylenetetrahydrofolate dehydrogenase(NAD+) / 5,10-methenyltetrahydrofolate cyclohydrolase: MTHFD2 (129539334), MTHFD2L (129561743).
(3) 5,10-Methenyltetrahydrofolate <=> 10-Formyltetrahydrofolate. 5,10-Methenyltetrahydrofolate + H2O <=> 10-Formyltetrahydrofolate + H+ (R01655, EC 3.5.4.9). Catalysed by methylenetetrahydrofolate dehydrogenase (NADP+) / methenyltetrahydrofolate cyclohydrolase / formyltetrahydrofolate synthetase: MTHFD1; methylenetetrahydrofolate dehydrogenase(NAD+) / 5,10-methenyltetrahydrofolate cyclohydrolase: MTHFD2, MTHFD2L.
(4) 10-Formyltetrahydrofolate => Tetrahydrofolate. Tetrahydrofolate + Formate + ATP <=> ADP + Orthophosphate + 10-Formyltetrahydrofolate (R00943, EC 6.3.4.3). Catalysed by methylenetetrahydrofolate dehydrogenase (NADP+) / methenyltetrahydrofolate cyclohydrolase / formyltetrahydrofolate synthetase: MTHFD1; monofunctional C1-tetrahydrofolate synthase, mitochondrial: MTHFD1L (129560871).

[Coenzyme A biosynthesis, pantothenate => CoA (module M00120, complete in this genome)]
(1) Pantothenate => D-4'-Phosphopantothenate. ATP + Pantothenate <=> ADP + D-4'-Phosphopantothenate (R03018, EC 2.7.1.33). Catalysed by type II pantothenate kinase: PANK3 (129553128), PANK2 (129554781), PANK1 (129555554).
(2) D-4'-Phosphopantothenate => (R)-4'-Phosphopantothenoyl-L-cysteine. ATP + D-4'-Phosphopantothenate + L-Cysteine <=> AMP + Diphosphate + (R)-4'-Phosphopantothenoyl-L-cysteine (R04230, EC 6.3.2.51). Catalysed by phosphopantothenate---cysteine ligase (ATP): PPCS (129541503).
(3) (R)-4'-Phosphopantothenoyl-L-cysteine => Pantetheine 4'-phosphate. (R)-4'-Phosphopantothenoyl-L-cysteine <=> Pantetheine 4'-phosphate + CO2 (R03269, EC 4.1.1.36). Catalysed by phosphopantothenoylcysteine decarboxylase: PPCDC (129550447).
(4) Pantetheine 4'-phosphate => Dephospho-CoA. ATP + Pantetheine 4'-phosphate <=> Diphosphate + Dephospho-CoA (R03035, EC 2.7.7.3). Catalysed by phosphopantetheine adenylyltransferase / dephospho-CoA kinase: COASY (129544430).
(5) Dephospho-CoA => CoA. ATP + Dephospho-CoA <=> ADP + CoA (R00130, EC 2.7.1.24). Catalysed by phosphopantetheine adenylyltransferase / dephospho-CoA kinase: COASY.

[Molybdenum cofactor biosynthesis, GTP => molybdenum cofactor (module M00880, complete in this genome)]
(1) GTP => (8S)-3',8-Cyclo-7,8-dihydroguanosine 5'-triphosphate. GTP + S-Adenosyl-L-methionine + Reduced acceptor <=> (8S)-3',8-Cyclo-7,8-dihydroguanosine 5'-triphosphate + 5'-Deoxyadenosine + L-Methionine + Acceptor (R09394, EC 4.1.99.22). Catalysed by GTP 3',8-cyclase / cyclic pyranopterin monophosphate synthase: MOCS1 (129543056).
(2) (8S)-3',8-Cyclo-7,8-dihydroguanosine 5'-triphosphate => Precursor Z. (8S)-3',8-Cyclo-7,8-dihydroguanosine 5'-triphosphate + H2O <=> Precursor Z + Diphosphate (R11372, EC 4.6.1.17). Catalysed by GTP 3',8-cyclase / cyclic pyranopterin monophosphate synthase: MOCS1.
(3) Precursor Z => Molybdopterin. Precursor Z + 2 Thiocarboxy-[sulfur-carrier protein] <=> Molybdopterin + 2 Sulfur-carrier protein (R09395, EC 2.8.1.12). Catalysed by molybdopterin synthase catalytic subunit: MOCS2 (129553268).
(4) Molybdopterin => Adenylated molybdopterin. ATP + Molybdopterin <=> Diphosphate + Adenylated molybdopterin (R09726, EC 2.7.7.75). Catalysed by gephyrin: GPHN (129562719).
(5) Adenylated molybdopterin => Molybdoenzyme molybdenum cofactor. Adenylated molybdopterin + Molybdate <=> Molybdoenzyme molybdenum cofactor + AMP + H2O (R09735, EC 2.10.1.1). Catalysed by gephyrin: GPHN.

[Lipoic acid biosynthesis, animals and bacteria, octanoyl-ACP => dihydrolipoyl-H => dihydrolipoyl-E2 (module M00883, complete in this genome)]
(1) Octanoyl-[acp] => [Glycine cleavage system H]-N6-octanoyl-L-lysine. Octanoyl-[acp] + Glycine cleavage system H <=> [Glycine cleavage system H]-N6-octanoyl-L-lysine + Acyl-carrier protein (R12428, EC 2.3.1.181). Catalysed by lipoyl(octanoyl) transferase 2: LIPT2 (129554667).
(2) [Glycine cleavage system H]-N6-octanoyl-L-lysine => Dihydrolipoylprotein. [Glycine cleavage system H]-N6-octanoyl-L-lysine + [Fe-S] cluster scaffold protein carrying a [4Fe-4S]2+ cluster + 2 S-Adenosyl-L-methionine + 2 Reduced [2Fe-2S] ferredoxin + 8 H+ <=> Dihydrolipoylprotein + [Fe-S] cluster scaffold protein + 2 Hydrogen sulfide + 4 Fe2+ + 2 L-Methionine + 2 5'-Deoxyadenosine + 2 Oxidized [2Fe-2S] ferredoxin (R12424, EC 2.8.1.8). Catalysed by lipoyl synthase: LIAS (129562069).
(3) Dihydrolipoylprotein => Enzyme N6-(dihydrolipoyl)lysine. Dihydrolipoylprotein + Lipoyl-carrier protein E2 <=> Glycine cleavage system H + Enzyme N6-(dihydrolipoyl)lysine (R12432, EC 2.3.1.204). Catalysed by lipoyltransferase 1: LIPT1 (129539856).

[Glutathione biosynthesis, glutamate => glutathione (module M00118, complete in this genome)]
(1) L-Glutamate => gamma-L-Glutamyl-L-cysteine. ATP + L-Glutamate + L-Cysteine <=> ADP + Orthophosphate + gamma-L-Glutamyl-L-cysteine (R00894, EC 6.3.2.2). Catalysed by glutamate---cysteine ligase catalytic subunit: GCLC (129543180); glutamate---cysteine ligase regulatory subunit: GCLM (129540295).
(2) gamma-L-Glutamyl-L-cysteine => Glutathione. ATP + gamma-L-Glutamyl-L-cysteine + Glycine <=> ADP + Orthophosphate + Glutathione (R00497, EC 6.3.2.3). Catalysed by glutathione synthase: GSS (129562757).

[De novo pyrimidine biosynthesis, glutamine (+ PRPP) => UMP (module M00051, partly present)]
(1) L-Glutamine => Carbamoyl phosphate. 2 ATP + L-Glutamine + HCO3- + H2O <=> 2 ADP + Orthophosphate + L-Glutamate + Carbamoyl phosphate (R00575, EC 6.3.5.5). Catalysed by carbamoyl-phosphate synthase / aspartate carbamoyltransferase / dihydroorotase: CAD (129539167).
(2) Carbamoyl phosphate => N-Carbamoyl-L-aspartate. Carbamoyl phosphate + L-Aspartate <=> Orthophosphate + N-Carbamoyl-L-aspartate (R01397, EC 2.1.3.2). Catalysed by carbamoyl-phosphate synthase / aspartate carbamoyltransferase / dihydroorotase: CAD.
(3) N-Carbamoyl-L-aspartate => (S)-Dihydroorotate. (S)-Dihydroorotate + H2O <=> N-Carbamoyl-L-aspartate (R01993, EC 3.5.2.3). Catalysed by carbamoyl-phosphate synthase / aspartate carbamoyltransferase / dihydroorotase: CAD.
(4) (S)-Dihydroorotate => Orotate. (S)-Dihydroorotate + Quinone <=> Orotate + Hydroquinone (R01868, EC 1.3.5.2). Catalysed by dihydroorotate dehydrogenase: DHODH (129546941).
(5) Orotate + 5-Phospho-alpha-D-ribose 1-diphosphate => Orotidine 5'-phosphate. Orotidine 5'-phosphate + Diphosphate <=> Orotate + 5-Phospho-alpha-D-ribose 1-diphosphate (R01870, EC 2.4.2.10). Catalysed by uridine monophosphate synthetase: UMPS (129537533).
(6) Orotidine 5'-phosphate => UMP. Orotidine 5'-phosphate <=> UMP + CO2 (R00965, EC 4.1.1.23). Catalysed by uridine monophosphate synthetase: UMPS.

[Heme biosynthesis, bacteria, glutamyl-tRNA => coproporphyrin III => heme (module M00926, partly present)]
(1) L-Glutamyl-tRNA(Glu) => (S)-4-Amino-5-oxopentanoate. Reaction R04109. No gene is listed for this step.
(2) (S)-4-Amino-5-oxopentanoate => 5-Aminolevulinate. Reaction R02272. No gene is listed for this step.
(3) 5-Aminolevulinate => Porphobilinogen. Reaction R00036 (ALAD), as in step 2 of module M00868.
(4) Porphobilinogen => Hydroxymethylbilane. Reaction R00084 (129547952, HMBS), as in step 3 of module M00868.
(5) Hydroxymethylbilane => Uroporphyrinogen III. Reaction R03165 (UROS), as in step 4 of module M00868.
(6) Uroporphyrinogen III => Coproporphyrinogen III. Reaction R03197 (UROD), as in step 5 of module M00868.
(7) Coproporphyrinogen III => Coproporphyrin III. Coproporphyrinogen III + 3 Oxygen <=> Coproporphyrin III + 3 Hydrogen peroxide (R04178, EC 1.3.3.15). Catalysed by protoporphyrinogen/coproporphyrinogen III oxidase: PPOX.
(8) Coproporphyrin III => Fe-coproporphyrin III. Fe-coproporphyrin III + 2 H+ <=> Coproporphyrin III + Fe2+ (R11329, EC 4.99.1.9). Catalysed by protoporphyrin/coproporphyrin ferrochelatase: FECH.
(9) Fe-coproporphyrin III => Heme. Reaction R11522. No gene is listed for this step.

[NAD biosynthesis, aspartate => quinolinate => NAD (module M00115, partly present)]
(1) L-Aspartate => Iminoaspartate. L-Aspartate + NAD+ <=> Iminoaspartate + NADH + H+ (R07410, EC 1.4.1.21). Catalysed by aspartate dehydrogenase: ASPDH (129546507). Alternatively: L-Aspartate + NADP+ <=> Iminoaspartate + NADPH + H+ (R07407, EC 1.4.1.21). Catalysed by aspartate dehydrogenase: ASPDH.
(2) Iminoaspartate => Quinolinate. Reaction R04292. No gene is listed for this step.
(3) Quinolinate => Nicotinate D-ribonucleotide. Reaction R03348 (QPRT), as in step 7 of module M00912.
(4) Nicotinate D-ribonucleotide => Deamino-NAD+. Reaction R03005 (NMNAT3, NMNAT2, NMNAT1), as in step 8 of module M00912.
(5) Deamino-NAD+ => NAD+. Reaction R00257 (NADSYN1), as in step 9 of module M00912.

[Lipoic acid biosynthesis, plants and bacteria, octanoyl-ACP => dihydrolipoyl-E2/H (module M00881, partly present)]
(1) Octanoyl-[acp] => [Lipoyl-carrier protein E2]-N6-octanoyl-L-lysine. Octanoyl-[acp] + Lipoyl-carrier protein E2 <=> [Lipoyl-carrier protein E2]-N6-octanoyl-L-lysine + Acyl-carrier protein (R12427, EC 2.3.1.181). Catalysed by lipoyltransferase 1: LIPT1.
(2) [Lipoyl-carrier protein E2]-N6-octanoyl-L-lysine => Enzyme N6-(dihydrolipoyl)lysine. [Lipoyl-carrier protein E2]-N6-octanoyl-L-lysine + [Fe-S] cluster scaffold protein carrying a [4Fe-4S]2+ cluster + 2 S-Adenosyl-L-methionine + 2 Reduced [2Fe-2S] ferredoxin + 8 H+ <=> Enzyme N6-(dihydrolipoyl)lysine + [Fe-S] cluster scaffold protein + 2 Hydrogen sulfide + 4 Fe2+ + 2 L-Methionine + 2 5'-Deoxyadenosine + 2 Oxidized [2Fe-2S] ferredoxin (R12423, EC 2.8.1.8). Catalysed by lipoyl synthase: LIAS.
(3) From the substrate of step 1: Octanoyl-[acp] => [Glycine cleavage system H]-N6-octanoyl-L-lysine. Reaction R12428 (LIPT2), as in step 1 of module M00883.
(4) [Glycine cleavage system H]-N6-octanoyl-L-lysine => Dihydrolipoylprotein. Reaction R12424 (LIAS), as in step 2 of module M00883.

[Further reactions]
L-Glutamate => L-Glutamyl-tRNA(Glu). tRNA(Glu) + L-Glutamate + ATP <=> L-Glutamyl-tRNA(Glu) + Diphosphate + AMP (R05578, EC 6.1.1.17). Catalysed by glutamyl-tRNA synthetase: EARS2 (129545458); bifunctional glutamyl/prolyl-tRNA synthetase: EPRS1 (129551682).
Malonyl-[acp] methyl ester => 3-Ketoglutaryl-[acp] methyl ester. Malonyl-[acp] methyl ester + Malonyl-[acyl-carrier protein] <=> 3-Ketoglutaryl-[acp] methyl ester + CO2 + Acyl-carrier protein (R10115, EC 2.3.1.179). Catalysed by 3-oxoacyl-[acyl-carrier-protein] synthase II: OXSM (129549452).
Glutaryl-[acp] methyl ester => 3-Ketopimeloyl-[acp] methyl ester. Glutaryl-[acp] methyl ester + Malonyl-[acyl-carrier protein] <=> 3-Ketopimeloyl-[acp] methyl ester + CO2 + Acyl-carrier protein (R10119, EC 2.3.1.179). Catalysed by 3-oxoacyl-[acyl-carrier-protein] synthase II: OXSM.
Riboflavin => FMN. ATP + Riboflavin <=> ADP + FMN (R00549, EC 2.7.1.26). Catalysed by riboflavin kinase: RFK (129556760).
FMN => FAD. ATP + FMN <=> Diphosphate + FAD (R00161, EC 2.7.7.2). Catalysed by FAD synthetase: FLAD1 (129541490).
5-Methoxy-2-methyl-3-(all-trans-polyprenyl)benzene-1,4-diol => 3-Demethylubiquinol. 5-Methoxy-2-methyl-3-(all-trans-polyprenyl)benzene-1,4-diol + Reduced acceptor + Oxygen <=> 3-Demethylubiquinol + Acceptor + H2O (R12067, EC 1.14.99.60). Catalysed by 3-demethoxyubiquinol 3-hydroxylase: COQ7.
Cob(II)yrinate a,c diamide => Adenosyl cobyrinate a,c diamide. 2 ATP + 2 Cob(II)yrinate a,c diamide + [Reduced NADPH---hemoprotein reductase] <=> 2 Triphosphate + 2 Adenosyl cobyrinate a,c diamide + [Oxidized NADPH---hemoprotein reductase] (R12184, EC 2.5.1.17). Catalysed by cob(I)alamin adenosyltransferase: MMAB (129542704).
D-Fructose 6-phosphate => D-Mannose 6-phosphate. D-Mannose 6-phosphate <=> D-Fructose 6-phosphate (R00772, EC 5.3.1.8). Catalysed by mannose-6-phosphate isomerase: MPI (129550454).
D-Mannose 6-phosphate <=> D-Mannose 1-phosphate (R01818, EC 5.4.2.8). Catalysed by phosphomannomutase: PMM1 (129536552), PMM2 (129545360), 129556463.
D-Mannose 1-phosphate => GDP-mannose. GTP + D-Mannose 1-phosphate <=> Diphosphate + GDP-mannose (R00885, EC 2.7.7.13). Catalysed by mannose-1-phosphate guanylyltransferase: GMPPA (129538269), GMPPB (129547846).
Dihydropteroate => Dihydrofolate. ATP + Dihydropteroate + L-Glutamate <=> ADP + Orthophosphate + Dihydrofolate (R02237, EC 6.3.2.17). Catalysed by folylpolyglutamate synthase: FPGS (129539137).
Dihydrofolate <=> Tetrahydrofolate. Tetrahydrofolate + NAD+ <=> Dihydrofolate + NADH + H+ (R00936, EC 1.5.1.3). Catalysed by dihydrofolate reductase: DHFR (129558294).
Dihydrofolate <=> Tetrahydrofolate. Tetrahydrofolate + NADP+ <=> Dihydrofolate + NADPH + H+ (R00939, EC 1.5.1.3). Catalysed by dihydrofolate reductase: DHFR.
2-Oxo-3-hydroxy-4-phosphobutanoate <=> O-Phospho-4-hydroxy-L-threonine. O-Phospho-4-hydroxy-L-threonine + 2-Oxoglutarate <=> 2-Oxo-3-hydroxy-4-phosphobutanoate + L-Glutamate (R05085, EC 2.6.1.52). Catalysed by phosphoserine aminotransferase: PSAT1 (129556769).
Pyridoxine phosphate => Pyridoxal phosphate. Pyridoxine phosphate + Oxygen <=> Hydrogen peroxide + Pyridoxal phosphate (R00278, EC 1.4.3.5). Catalysed by pyridoxamine 5'-phosphate oxidase: PNPO (129544310).
Thiamin monophosphate => Thiamine. Thiamin monophosphate + H2O <=> Thiamine + Orthophosphate (R02135, EC 3.1.3.1). Catalysed by alkaline phosphatase: ALPL (129537866), 129537907, 129537922, 129537923, 129537931, 129537950.
Thiamine => Thiamin diphosphate. ATP + Thiamine <=> AMP + Thiamin diphosphate (R00619, EC 2.7.6.2). Catalysed by thiamine pyrophosphokinase: TPK1 (129552742).
L-Valine <=> 3-Methyl-2-oxobutanoic acid. L-Valine + 2-Oxoglutarate <=> 3-Methyl-2-oxobutanoic acid + L-Glutamate (R01214, EC 2.6.1.42). Catalysed by branched-chain amino acid aminotransferase: BCAT1 (129536914), BCAT2 (129546576).
3-Aminopropanal => beta-Alanine. 3-Aminopropanal + NAD+ + H2O <=> beta-Alanine + NADH + H+ (R00904, EC 1.2.1.3). Catalysed by aldehyde dehydrogenase (NAD+): ALDH2 (129542763), ALDH3A2 (129544197), ALDH1B1 (129557337).
7,8-Dihydroneopterin 3'-triphosphate => 7,8-Dihydroneopterin. 7,8-Dihydroneopterin 3'-triphosphate + 3 H2O <=> 7,8-Dihydroneopterin + 3 Orthophosphate (R04620, EC 3.1.3.1). Catalysed by alkaline phosphatase: ALPL, 129537907, 129537922, 129537923, 129537931, 129537950.
Phylloquinol => Vitamin K1 epoxide. Gla protein + Vitamin K1 epoxide + H2O <=> Gla protein precursor + Phylloquinol + CO2 + Oxygen (R05144, EC 4.1.1.90). Catalysed by vitamin K-dependent gamma-carboxylase: GGCX (129539212).
Vitamin K1 epoxide => Phylloquinone. Phylloquinone + Oxidized dithiothreitol + H2O <=> Vitamin K1 epoxide + Dithiothreitol (R03511, EC 1.17.4.4). Catalysed by vitamin-K-epoxide reductase (warfarin-sensitive): VKORC1 (129545559), VKORC1L1 (129545586).
Phylloquinone => Phylloquinol. Phylloquinone + NADH + H+ <=> Phylloquinol + NAD+ (R03816, EC 1.6.5.2). Catalysed by NAD(P)H dehydrogenase (quinone): NQO1 (129546949).
Heme => Heme O. Heme + H2O + trans,trans-Farnesyl diphosphate <=> Heme O + Diphosphate (R07411, EC 2.5.1.141). Catalysed by heme o synthase: COX10 (129544155).
Heme O => Heme A. Heme O + H2O + 2 Acceptor <=> Heme A + 2 Reduced acceptor (R07412, EC 1.17.99.9). Catalysed by heme a synthase: COX15 (129555458).
GTP => 7,8-Dihydroneopterin 3'-triphosphate. GTP + H2O <=> 7,8-Dihydroneopterin 3'-triphosphate + Formate (R00424, EC 3.5.4.16). Catalysed by GTP cyclohydrolase IA: GCH1 (129562744).
7,8-Dihydroneopterin 3'-triphosphate => 6-Pyruvoyltetrahydropterin. 7,8-Dihydroneopterin 3'-triphosphate <=> 6-Pyruvoyltetrahydropterin + Triphosphate (R04286, EC 4.2.3.12). Catalysed by 6-pyruvoyltetrahydropterin/6-carboxytetrahydropterin synthase: PTS (129554336), 129564214.
6-Pyruvoyltetrahydropterin => Tetrahydrobiopterin. Tetrahydrobiopterin + 2 NADP+ <=> 6-Pyruvoyltetrahydropterin + 2 NADPH + 2 H+ (R08208, EC 1.1.1.153). Catalysed by sepiapterin reductase: SPR (129539777).
Menaquinol => 2,3-Epoxymenaquinone. 2,3-Epoxymenaquinone + Gla protein + H2O <=> Menaquinol + Gla protein precursor + CO2 + Oxygen (R09991, EC 4.1.1.90). Catalysed by vitamin K-dependent gamma-carboxylase: GGCX.
2,3-Epoxymenaquinone => Menaquinone. 2,3-Epoxymenaquinone + Dithiothreitol <=> Menaquinone + Oxidized dithiothreitol + H2O (R09992, EC 1.17.4.4). Catalysed by vitamin-K-epoxide reductase (warfarin-sensitive): VKORC1, VKORC1L1.
Menaquinone => Menaquinol. Menaquinone + H+ + NADH <=> Menaquinol + NAD+ (R02964, EC 1.6.5.2). Catalysed by NAD(P)H dehydrogenase (quinone): NQO1.
NAD+ => NADP+. ATP + NAD+ <=> ADP + NADP+ (R00104, EC 2.7.1.23). Catalysed by NAD+ kinase: NADK (129551428), NADK2 (129553316).
Dihydrofolate <=> Folate. Dihydrofolate + NAD+ <=> Folate + NADH + H+ (R02235, EC 1.5.1.3). Catalysed by dihydrofolate reductase: DHFR.
Folate => Tetrahydrofolate. Tetrahydrofolate + 2 NAD+ <=> Folate + 2 NADH + 2 H+ (R00937, EC 1.5.1.3). Catalysed by dihydrofolate reductase: DHFR.
Tetrahydrofolate <=> THF-L-glutamate. ATP + Tetrahydrofolate + L-Glutamate <=> ADP + Orthophosphate + THF-L-glutamate (R00942, EC 6.3.2.17). Catalysed by folylpolyglutamate synthase: FPGS.
Folate => Tetrahydrofolate. Tetrahydrofolate + 2 NADP+ <=> Folate + 2 NADPH + 2 H+ (R00940, EC 1.5.1.3). Catalysed by dihydrofolate reductase: DHFR.
Dihydrofolate <=> Folate. Dihydrofolate + NADP+ <=> Folate + NADPH + H+ (R02236, EC 1.5.1.3). Catalysed by dihydrofolate reductase: DHFR.
Enzyme N6-(dihydrolipoyl)lysine <=> Enzyme N6-(lipoyl)lysine. Enzyme N6-(dihydrolipoyl)lysine + NAD+ <=> Enzyme N6-(lipoyl)lysine + NADH + H+ (R07618, EC 1.8.1.4). Catalysed by dihydrolipoyl dehydrogenase: DLD (129552405).
beta-Carotene => Retinal. beta-Carotene + Oxygen <=> 2 Retinal (R00032, EC 1.13.11.63). Catalysed by beta-carotene 15,15'-dioxygenase: BCO1 (129546272).
Pyridoxal <=> Pyridoxal phosphate. Pyridoxal phosphate + H2O <=> Pyridoxal + Orthophosphate (R00173, EC 3.1.3.74). Catalysed by pyridoxal phosphatase: PDXP (129536490); pyridoxal phosphate phosphatase PHOSPHO2: PHOSPHO2 (129538220).
Pyridoxal <=> Pyridoxal phosphate. ATP + Pyridoxal <=> ADP + Pyridoxal phosphate (R00174, EC 2.7.1.35). Catalysed by pyridoxine kinase: PDXK (129548221).
L-Methionine => S-Adenosyl-L-methionine. Orthophosphate + Diphosphate + S-Adenosyl-L-methionine <=> ATP + L-Methionine + H2O (R00177, EC 2.5.1.6). Catalysed by S-adenosylmethionine synthetase: MAT2A (129539213), MAT1A (129556016), MAT2B (129558791).
Nicotinate => Nicotinate D-ribonucleotide. Nicotinate D-ribonucleotide + Diphosphate + ADP + Orthophosphate <=> Nicotinate + 5-Phospho-alpha-D-ribose 1-diphosphate + ATP + H2O + H+ (R01724, EC 6.3.4.21). Catalysed by nicotinate phosphoribosyltransferase: NAPRT (129560208).
Cob(I)alamin => Cobamide coenzyme. ATP + Cob(I)alamin <=> Triphosphate + Cobamide coenzyme (R01492, EC 2.5.1.17). Catalysed by cob(I)alamin adenosyltransferase: MMAB.
Pyridoxine <=> Pyridoxine phosphate. ATP + Pyridoxine <=> ADP + Pyridoxine phosphate (R01909, EC 2.7.1.35). Catalysed by pyridoxine kinase: PDXK.
Pyridoxine <=> Pyridoxine phosphate. Pyridoxine + Orthophosphate <=> Pyridoxine phosphate + H2O (R01911, EC 3.1.3.74). Catalysed by pyridoxal phosphatase: PDXP; pyridoxal phosphate phosphatase PHOSPHO2: PHOSPHO2.
Retinol <=> Retinal. Retinol + NAD+ <=> Retinal + NADH + H+ (R02124, EC 1.1.1.105). Catalysed by 17beta-estradiol 17-dehydrogenase / all-trans-retinol dehydrogenase (NAD+) / 3alpha(17beta)-hydroxysteroid dehydrogenase (NAD+): 129537008; all-trans-retinol dehydrogenase (NAD+): SDR16C5 (129560344).
3-(4-Hydroxyphenyl)pyruvate => Homogentisate. 3-(4-Hydroxyphenyl)pyruvate + Oxygen <=> Homogentisate + CO2 (R02521, EC 1.13.11.27). Catalysed by 4-hydroxyphenylpyruvate dioxygenase: HPD (129542689).
L-Cysteine => [Enzyme]-S-sulfanylcysteine. [Enzyme]-cysteine + L-Cysteine <=> [Enzyme]-S-sulfanylcysteine + L-Alanine (R07460, EC 2.8.1.7). Catalysed by cysteine desulfurase: NFS1 (129562984).
Retinol <=> Retinal. Retinol + NADP+ <=> Retinal + NADPH + H+ (R08379, EC 1.1.1.300). Catalysed by short-chain dehydrogenase/reductase 3: DHRS3 (129551554); retinol dehydrogenase 11: RDH11 (129563574); retinol dehydrogenase 12: RDH12 (129562667); retinol dehydrogenase 13: RDH13 (129546002).
7,8-Dihydrobiopterin => Tetrahydrobiopterin. Tetrahydrobiopterin + NADP+ <=> 7,8-Dihydrobiopterin + NADPH + H+ (R11765, EC 1.5.1.3). Catalysed by dihydrofolate reductase: DHFR.
THF-polyglutamate <=> THF-polyglutamate. ATP + THF-polyglutamate(n) + L-Glutamate <=> ADP + Orthophosphate + THF-polyglutamate(n+1) (R04241, EC 6.3.2.17). Catalysed by folylpolyglutamate synthase: FPGS.
THF-polyglutamate => Tetrahydrofolate. THF-polyglutamate + (n-1) H2O <=> Tetrahydrofolate + (n-1) L-Glutamate (R04242, EC 3.4.19.9). Catalysed by gamma-glutamyl hydrolase: GGH (129559876).

[Modules complete in this genome]
Ubiquinone biosynthesis, eukaryotes, 4-hydroxybenzoate + polyprenyl-PP => ubiquinone (M00128)
Ascorbate biosynthesis, animals, glucose-1P => ascorbate (M00129)
Adenine ribonucleotide biosynthesis, IMP => ADP,ATP (M00049)
Pyrimidine ribonucleotide biosynthesis, UMP => UDP/UTP,CDP/CTP (M00052)
C1-unit interconversion, eukaryotes (M00141)
Glutathione biosynthesis, glutamate => glutathione (M00118)
Coenzyme A biosynthesis, pantothenate => CoA (M00120)
Heme biosynthesis, animals and fungi, glycine => heme (M00868)
Tetrahydrobiopterin biosynthesis, GTP => BH4 (M00842)
Lipoic acid biosynthesis, eukaryotes, octanoyl-ACP => dihydrolipoyl-H (M00882)
Lipoic acid biosynthesis, animals and bacteria, octanoyl-ACP => dihydrolipoyl-H => dihydrolipoyl-E2 (M00883)
Molybdenum cofactor biosynthesis, GTP => molybdenum cofactor (M00880)
NAD biosynthesis, tryptophan => quinolinate => NAD (M00912)
